One subsystem of SRR9275068.asm1 (Gibbons-Lab/2021_microbiome_course_data), a genome-scale metabolic model of an organism or community that the file does not name: 17 reactions and 21 genes.
The model file names no subsystems; reactions are grouped by the subsystem or pathway that their identifiers have in BiGG, VMH, KEGG or MetaCyc, so a group may be only a fragment of its pathway.

- L-Aspartate + ATP <=> 4-Phospho-L-aspartate + ADP in the cytosol. Aspartate kinase (EC 2.7.2.4), encoded by k141_12_49 or k141_33_41.
- L-Aspartate 4-semialdehyde + NADP+ + Phosphate <=> 4-Phospho-L-aspartate + H+ + NADPH in the cytosol. Aspartate-semialdehyde dehydrogenase (EC 1.2.1.11), encoded by k141_12_51.
- L-Allo-threonine + NADP+ <=> L-2-Amino-3-oxobutanoate + H+ + NADPH in the cytosol. L-allo-threonine dehydrogenase (EC 1.1.1.381), no gene assigned.
- L-Homoserine + NADP+ <=> L-Aspartate 4-semialdehyde + H+ + NADPH in the cytosol. Homoserine dehydrogenase (NADPH) (EC 1.1.1.3), encoded by k141_12_49 or k141_50_20.
- L-Aspartate 4-semialdehyde + Pyruvate => 2,3-Dihydrodipicolinate + 2 H2O + H+ in the cytosol. Dihydrodipicolinate synthase, encoded by k141_33_22.
- 2,3-Dihydrodipicolinate + H+ + NADPH => NADP+ + 2,3,4,5-Tetrahydrodipicolinate in the cytosol. Dihydrodipicolinate reductase (NADPH) (EC 1.3.1.26), encoded by k141_33_23.
- H2O + Succinyl-CoA + 2,3,4,5-Tetrahydrodipicolinate => CoA + N-Succinyl-2-L-amino-6-oxoheptanedioate in the cytosol. Tetrahydrodipicolinate succinylase (EC 2.3.1.117), encoded by k141_26_7 or k141_39_122.
- 2-Oxoglutarate + N-Succinyl-LL-2,6-diaminoheptanedioate <=> L-Glutamate + N-Succinyl-2-L-amino-6-oxoheptanedioate in the cytosol. Succinyldiaminopimelate transaminase (EC 2.6.1.17), encoded by k141_13_49 or k141_31_172 or k141_39_103 or k141_58_156.
- ATP + L-Homoserine => ADP + H+ + O-Phospho-L-homoserine in the cytosol. Homoserine kinase (EC 2.7.1.39), encoded by k141_50_19.
- H2O + O-Phospho-L-homoserine => Phosphate + L-Threonine in the cytosol. Threonine synthase (EC 4.2.3.1), encoded by k141_39_76.
- L-Threonine => Acetaldehyde + Glycine in the cytosol. Threonine aldolase (EC 4.1.2.48, 4.1.2.5), encoded by k141_39_143 or k141_39_75.
- H2O + L-Threonine O-3-phosphate => Phosphate + L-Threonine in the periplasm. Phospho-L-threonine phosphatase (periplasmic) (EC 3.1.3), encoded by k141_12_25.
- H2O + N-Succinyl-LL-2,6-diaminoheptanedioate => LL-2,6-Diaminoheptanedioate + Succinate in the cytosol. Succinyl-diaminopimelate desuccinylase (EC 3.5.1.18), encoded by k141_50_11.
- LL-2,6-Diaminoheptanedioate <=> Meso-2,6-Diaminoheptanedioate in the cytosol. Diaminopimelate epimerase (EC 5.1.1.7), encoded by k141_56_52.
- Meso-2,6-Diaminoheptanedioate + H+ => CO2 + L-Lysine in the cytosol. Diaminopimelate decarboxylase (EC 4.1.1.20), encoded by k141_50_21.
- H+ + L-Lysine => 1,5-Diaminopentane + CO2 in the cytosol. Lysine decarboxylase (EC 4.1.1.18), encoded by k141_55_24.
- L-Allo-threonine => Acetaldehyde + Glycine in the cytosol. L-allo-Threonine Aldolase, encoded by k141_39_75.

Subsystem: Threonine and Lysine Metabolism